filtered-Reactions.tbl (DriesClose/Validation-PaRMMoSaHN): L-arginine biosynthesis III (via N-acetyl-L-citrulline)
Organism: an organism or community that the file does not name
7 reactions and 9 genes.

reaction | equation | compartment | EC | gene rule | PMID
hydrogen-carbonate:L-glutamine amido-ligase (ADP-forming, carbamate-phosphorylating) | H2O + 2 ATP + L-Glutamine + H2CO3 -> 2 H+ + 2 ADP + Phosphate + L-Glutamate + Carbamoylphosphate | cytosol | 6.3.5.5, 2.7.2.9 | (KMAKEL_05115 or KMAKEL_11735 or KMAKEL_12710) and KMAKEL_05120 | -
Acetyl-CoA:L-glutamate N-acetyltransferase | L-Glutamate + Acetyl-CoA -> H+ + CoA + N-Acetyl-L-glutamate | cytosol | 2.3.1.1 | KMAKEL_05590 | -
ATP:N-acetyl-L-glutamate 5-phosphotransferase | ATP + N-Acetyl-L-glutamate <-> ADP + n-acetylglutamyl-phosphate | cytosol | 2.7.2.8 | KMAKEL_05585 | -
N-acetyl-L-glutamate-5-semialdehyde:NADP+ 5-oxidoreductase (phosphrylating) | Phosphate + NADP + 2-Acetamido-5-oxopentanoate <-> H+ + NADPH + n-acetylglutamyl-phosphate | cytosol | 1.2.1.38 | KMAKEL_05595 | -
L-Citrulline:L-aspartate ligase (AMP-forming) | ATP + L-Aspartate + Citrulline -> 2 H+ + AMP + PPi + L-Argininosuccinate | cytosol | 6.3.4.5 | KMAKEL_05600 | -
2-(Nomega-L-arginino)succinate arginine-lyase (fumarate-forming) | L-Argininosuccinate <-> Fumarate + L-Arginine | cytosol | 4.3.2.1 | KMAKEL_01325 | -
rxn07456 | NH3 + 2 ATP + H2CO3 -> 2 H+ + 2 ADP + Phosphate + Carbamoylphosphate | cytosol | 6.3.5.5, 2.7.2.9 | (KMAKEL_05115 or KMAKEL_11735 or KMAKEL_12710) and KMAKEL_05120 | -